Pathway: Lysine biosynthesis - Mesorhizobium sp. AaZ16
KEGG pathway meaa00300
Organism: Mesorhizobium sp. AaZ16 (Prokaryotes > Bacteria > Alphaproteobacteria > Mesorhizobium)
Genes are placed on KEGG's reference pathway by orthology. The organism may not use every step.
Class: Metabolism > Amino acid metabolism

[Lysine biosynthesis, succinyl-DAP pathway, aspartate => lysine (module M00016, partly present)]
Step 1: L-Aspartate => 4-Phospho-L-aspartate. ATP + L-Aspartate <=> ADP + 4-Phospho-L-aspartate (R00480, EC 2.7.2.4). Catalysed by aspartate kinase: ACG873_20320.
Step 2: 4-Phospho-L-aspartate => L-Aspartate 4-semialdehyde. L-Aspartate 4-semialdehyde + Orthophosphate + NADP+ <=> 4-Phospho-L-aspartate + NADPH + H+ (R02291, EC 1.2.1.11). Catalysed by aspartate-semialdehyde dehydrogenase: ACG873_24025.
Step 3: L-Aspartate 4-semialdehyde => (2S,4S)-4-Hydroxy-2,3,4,5-tetrahydrodipicolinate. L-Aspartate 4-semialdehyde + Pyruvate <=> (2S,4S)-4-Hydroxy-2,3,4,5-tetrahydrodipicolinate + H2O (R10147, EC 4.3.3.7). Catalysed by 4-hydroxy-tetrahydrodipicolinate synthase: ACG873_04430, dapA (ACG873_06455), ACG873_21085, ACG873_25485, ACG873_25525, ACG873_25815, ACG873_32000, ACG873_32275, ACG873_32345.
Step 4: (2S,4S)-4-Hydroxy-2,3,4,5-tetrahydrodipicolinate => 2,3,4,5-Tetrahydrodipicolinate. 2,3,4,5-Tetrahydrodipicolinate + NAD+ + H2O <=> (2S,4S)-4-Hydroxy-2,3,4,5-tetrahydrodipicolinate + NADH + H+ (R04198, EC 1.17.1.8). Catalysed by 4-hydroxy-tetrahydrodipicolinate reductase: dapB (ACG873_24745). Alternatively: 2,3,4,5-Tetrahydrodipicolinate + NADP+ + H2O <=> (2S,4S)-4-Hydroxy-2,3,4,5-tetrahydrodipicolinate + NADPH + H+ (R04199, EC 1.17.1.8). Catalysed by 4-hydroxy-tetrahydrodipicolinate reductase: dapB.
Step 5: 2,3,4,5-Tetrahydrodipicolinate => N-Succinyl-2-L-amino-6-oxoheptanedioate. Succinyl-CoA + 2,3,4,5-Tetrahydrodipicolinate + H2O <=> CoA + N-Succinyl-2-L-amino-6-oxoheptanedioate (R04365, EC 2.3.1.117). Catalysed by 2,3,4,5-tetrahydropyridine-2,6-dicarboxylate N-succinyltransferase: dapD (ACG873_28315).
Step 6: N-Succinyl-2-L-amino-6-oxoheptanedioate <=> N-Succinyl-LL-2,6-diaminoheptanedioate. N-Succinyl-LL-2,6-diaminoheptanedioate + 2-Oxoglutarate <=> N-Succinyl-2-L-amino-6-oxoheptanedioate + L-Glutamate (R04475, EC 2.6.1.17). Catalysed by acetylornithine/N-succinyldiaminopimelate aminotransferase: ACG873_29630.
Step 7: N-Succinyl-LL-2,6-diaminoheptanedioate => LL-2,6-Diaminoheptanedioate. N-Succinyl-LL-2,6-diaminoheptanedioate + H2O <=> Succinate + LL-2,6-Diaminoheptanedioate (R02734, EC 3.5.1.18). Catalysed by succinyl-diaminopimelate desuccinylase: ACG873_14170, dapE (ACG873_28290).
Step 8: LL-2,6-Diaminoheptanedioate <=> meso-2,6-Diaminoheptanedioate (R02735, EC 5.1.1.7). Catalysed by diaminopimelate epimerase: dapF (ACG873_23730).
Step 9: meso-2,6-Diaminoheptanedioate => L-Lysine. Reaction R00451. No gene is listed for this step.

[Further reactions]
2-Oxoadipate <=> L-2-Aminoadipate. L-2-Aminoadipate + 2-Oxoglutarate <=> 2-Oxoadipate + L-Glutamate (R01939, EC 2.6.1.39). Catalysed by 2-aminoadipate transaminase: ACG873_03410, ACG873_03485.
meso-2,6-Diaminoheptanedioate => UDP-N-acetylmuramoyl-L-alanyl-gamma-D-glutamyl-meso-2,6-diaminopimelate. ATP + UDP-N-acetylmuramoyl-L-alanyl-D-glutamate + meso-2,6-Diaminoheptanedioate <=> ADP + Orthophosphate + UDP-N-acetylmuramoyl-L-alanyl-gamma-D-glutamyl-meso-2,6-diaminopimelate (R02788, EC 6.3.2.13). Catalysed by UDP-N-acetylmuramoyl-L-alanyl-D-glutamate--2,6-diaminopimelate ligase: ACG873_15765.
UDP-N-acetylmuramoyl-L-alanyl-gamma-D-glutamyl-meso-2,6-diaminopimelate => UDP-N-acetylmuramoyl-L-alanyl-D-glutamyl-6-carboxy-L-lysyl-D-alanyl-D-alanine. ATP + UDP-N-acetylmuramoyl-L-alanyl-gamma-D-glutamyl-meso-2,6-diaminopimelate + D-Alanyl-D-alanine <=> ADP + Orthophosphate + UDP-N-acetylmuramoyl-L-alanyl-D-glutamyl-6-carboxy-L-lysyl-D-alanyl-D-alanine (R04617, EC 6.3.2.10). Catalysed by UDP-N-acetylmuramoyl-tripeptide--D-alanyl-D-alanine ligase: ACG873_15760.
L-Homoserine <=> L-Aspartate 4-semialdehyde. L-Homoserine + NAD+ <=> L-Aspartate 4-semialdehyde + NADH + H+ (R01773, EC 1.1.1.3). Catalysed by homoserine dehydrogenase: ACG873_10930.
L-Homoserine <=> L-Aspartate 4-semialdehyde. L-Homoserine + NADP+ <=> L-Aspartate 4-semialdehyde + NADPH + H+ (R01775, EC 1.1.1.3). Catalysed by homoserine dehydrogenase: ACG873_10930.
